A KEGG organism pathway
Organism: Rhodopseudomonas palustris DX-1 (Prokaryotes > Bacteria > Alphaproteobacteria > Rhodopseudomonas)
Projected from a reference pathway through KEGG orthologs, so not all of it need apply to this organism.
Only part of this genome's gene assignments is listed here.

## Reaction sequence 1 (genes listed for only part of it)
1) D-Erythrose 4-phosphate <=> 4-Phospho-D-erythronate. Reaction R01825.
2) 4-Phospho-D-erythronate <=> 2-Oxo-3-hydroxy-4-phosphobutanoate. Reaction R04210.
3) 2-Oxo-3-hydroxy-4-phosphobutanoate <=> O-Phospho-4-hydroxy-L-threonine. O-Phospho-4-hydroxy-L-threonine + 2-Oxoglutarate <=> 2-Oxo-3-hydroxy-4-phosphobutanoate + L-Glutamate (R05085, EC 2.6.1.52). Catalysed by phosphoserine aminotransferase: Rpdx1_4525.
4) O-Phospho-4-hydroxy-L-threonine => 2-Amino-3-oxo-4-phosphonooxybutyrate. O-Phospho-4-hydroxy-L-threonine + NAD+ <=> 2-Amino-3-oxo-4-phosphonooxybutyrate + NADH + H+ (R05681, EC 1.1.1.262). Catalysed by 4-hydroxythreonine-4-phosphate dehydrogenase: Rpdx1_2362.
5) 2-Amino-3-oxo-4-phosphonooxybutyrate => 3-Amino-2-oxopropyl phosphate. 2-Amino-3-oxo-4-phosphonooxybutyrate <=> 3-Amino-2-oxopropyl phosphate + CO2 (R07406, EC 1.1.1.262). Catalysed by 4-hydroxythreonine-4-phosphate dehydrogenase: Rpdx1_2362.
6) 3-Amino-2-oxopropyl phosphate => Pyridoxine phosphate. 3-Amino-2-oxopropyl phosphate + 1-Deoxy-D-xylulose 5-phosphate <=> Pyridoxine phosphate + Orthophosphate + 2 H2O (R05838, EC 2.6.99.2). Catalysed by pyridoxine 5-phosphate synthase: Rpdx1_2813.
7) Pyridoxine phosphate => Pyridoxal phosphate. Pyridoxine phosphate + Oxygen <=> Hydrogen peroxide + Pyridoxal phosphate (R00278, EC 1.4.3.5). Catalysed by pyridoxamine 5'-phosphate oxidase: Rpdx1_1368.

## Further reactions
  O-Phospho-4-hydroxy-L-threonine => 4-Hydroxy-L-threonine. O-Phospho-4-hydroxy-L-threonine + H2O <=> 4-Hydroxy-L-threonine + Orthophosphate (R05086, EC 4.2.3.1). Catalysed by threonine synthase: Rpdx1_1006.
  Pyridoxal => Pyridoxal phosphate. ATP + Pyridoxal <=> ADP + Pyridoxal phosphate (R00174, EC 2.7.1.35). Catalysed by pyridoxine kinase: Rpdx1_2705.
  Pyridoxine <=> Pyridoxal. Pyridoxine + Oxygen <=> Pyridoxal + Hydrogen peroxide (R01711, EC 1.4.3.5). Catalysed by pyridoxamine 5'-phosphate oxidase: Rpdx1_1368.
  Pyridoxine => Pyridoxine phosphate. ATP + Pyridoxine <=> ADP + Pyridoxine phosphate (R01909, EC 2.7.1.35). Catalysed by pyridoxine kinase: Rpdx1_2705.
  Pyridoxamine phosphate => Pyridoxal phosphate. Pyridoxamine phosphate + H2O + Oxygen <=> Pyridoxal phosphate + Ammonia + Hydrogen peroxide (R00277, EC 1.4.3.5). Catalysed by pyridoxamine 5'-phosphate oxidase: Rpdx1_1368.
  Pyridoxamine <=> Pyridoxal. Pyridoxamine + H2O + Oxygen <=> Pyridoxal + Ammonia + Hydrogen peroxide (R01710, EC 1.4.3.5). Catalysed by pyridoxamine 5'-phosphate oxidase: Rpdx1_1368.
  Pyridoxamine => Pyridoxamine phosphate. ATP + Pyridoxamine <=> ADP + Pyridoxamine phosphate (R02493, EC 2.7.1.35). Catalysed by pyridoxine kinase: Rpdx1_2705.

The pathway described above: Vitamin B6 metabolism - Rhodopseudomonas palustris DX-1
KEGG pathway rpx00750
Class: Metabolism > Metabolism of cofactors and vitamins
